One subsystem of EMBL GEMs Acidovorax caeni R 24608, a genome-scale metabolic model of Acidovorax caeni R 24608: 16 reactions and 18 genes.
The model file names no subsystems; reactions are grouped by the subsystem or pathway that their identifiers have in BiGG, VMH, KEGG or MetaCyc, so a group may be only a fragment of its pathway.

reaction | equation | compartment | EC | gene rule | PMID
Homoserine O trans acetylase | Acetyl-CoA + L-Homoserine ⇌ Coenzyme A + O Acetyl L homoserine | cytosol | 2.3.1.31 | WP_054257169.1 or (WP_054256617.1 and WP_054256631.1) | -
O acetylhomoserine  thiol  lyase | Hydrogen sulfide + O Acetyl L homoserine → Acetate + H+ + L-Homocysteine | cytosol | 2.5.1.49 | WP_054255676.1 or WP_054257169.1 | -
Adenosylhomocysteinase | S-Adenosyl-L-homocysteine + H2O ⇌ Adenosine + L-Homocysteine | cytosol | 3.3.1.1 | WP_054256903.1 | -
Methionine synthase | 5-Methyltetrahydrofolate + L-Homocysteine → H+ + L-Methionine + 5,6,7,8-Tetrahydrofolate | cytosol | 2.1.1.13 | WP_054255107.1 or WP_074930388.1 | -
Methionine adenosyltransferase | ATP + H2O + L-Methionine → S-Adenosyl-L-methionine + Phosphate + Diphosphate | cytosol | 2.5.1.6 | WP_054257006.1 | -
Cytosine 5 methyltransferase | S-Adenosyl-L-methionine + Cytosine ⇌ S-Adenosyl-L-homocysteine + H+ + 5-Methylcytosine | cytosol | 2.1.1.37 | - | -
S-adenosylhomocysteine nucleosidase | S-Adenosyl-L-homocysteine + H2O → Adenine + S-Ribosyl-L-homocysteine | cytosol | 3.2.2.9 | WP_054255206.1 | -
Methionine oxidation (spontaneous) | Hydrogen peroxide + L-Methionine → H2O + L-Methionine Sulfoxide | cytosol | - | none (spontaneous) | -
L-methionine-S-oxide reductase | L-Methionine Sulfoxide + Reduced thioredoxin → H2O + L-Methionine + Oxidized thioredoxin | cytosol | 1.8.4.14 | WP_008652077.1 or WP_054256844.1 or (WP_054255216.1 and WP_054258076.1) or (WP_054255366.1 and WP_054258076.1) | -
Methionine oxidation 2 (spontaneous) | Hydrogen peroxide + L-Methionine → H2O + L-methionine-R-sulfoxide | cytosol | - | none (spontaneous) | -
L-methionine-R-sulfoxide reductase | L-methionine-R-sulfoxide + Reduced thioredoxin → H2O + L-Methionine + Oxidized thioredoxin | cytosol | 1.8.4.14 | WP_054256844.1 or WP_054257302.1 or (WP_054255216.1 and WP_054257302.1) or (WP_054255366.1 and WP_054257302.1) or (WP_054256636.1 and WP_054257302.1) | -
METS | 5-Methyltetrahydrofolate + L-Homocysteine → L-Methionine + 5,6,7,8-Tetrahydrofolate | cytosol | 2.1.1.13 | WP_054255107.1 or WP_074930388.1 | -
Homoserine O-succinyltransferase | L-Homoserine + Succinyl-CoA → Coenzyme A + O-Succinyl-L-homoserine | cytosol | 2.3.1.46 | - | -
O-succinylhomoserine lyase (L-cysteine) | L-Cysteine + O-Succinyl-L-homoserine → L-Cystathionine + H+ + Succinate | cytosol | 2.5.1.48 | WP_054257169.1 | -
Cystathionine b-lyase | L-Cystathionine + H2O → L-Homocysteine + Ammonium + Pyruvate | cytosol | 4.4.1.8 | WP_054255039.1 or WP_054257279.1 | -
O-succinylhomoserine lyase (H2S) | Hydrogen sulfide + O-Succinyl-L-homoserine → H+ + L-Homocysteine + Succinate | cytosol | 2.5.1.48 | WP_054257169.1 | -

Subsystem: Methionine Metabolism